Organism: Caenorhabditis elegans
Category: Metabolic

Summary:
A triglyceride (TG, triacylglycerol, TAG, or triacylglyceride) is an ester derived from glycerol and three fatty acids. Triglycerides are the main constituents of body fat in humans and other animals, as well as vegetable fat (Wikipedia). De novo biosynthesis of triglycerides is also known as the phosphatidic acid pathway. All membrane-localized enzymes are coloured dark green in the image. First, dihydroxyacetone phosphate (or glycerone phosphate) from glycolysis is used by the cytoplasmic enzyme glycerol-3-phosphate dehydrogenase [NAD(+)] to synthesize sn-glycerol 3-phosphate. Second, the mitochondrial outer membrane enzyme glycerol-3-phosphate acyltransferase esterifies an acyl-group to the sn-1 position of sn-glycerol 3-phosphate to form 1-acyl-sn-glycerol 3-phosphate (lysophosphatidic acid or LPA). The next three steps are localized to the endoplasmic reticulum membrane. The enzyme 1-acyl-sn-glycerol-3-phosphate acyltransferase converts LPA into phosphatidic acid (1,2-diacyl-sn-glycerol 3-phosphate) by esterifying an acyl-group to the sn-2 position of the glycerol backbone. Next, phosphatidate phosphatase catalyzes the conversion of phosphatidic acid into diacylglycerol. Last, the enzyme diacylglycerol O-acyltransferase synthesizes triacylglycerol from diacylglycerol and a fatty acyl-CoA.

Steps:
1. NADH + Dihydroxyacetone phosphate + Hydrogen Ion => NAD + Glycerol 3-phosphate; catalyst: Glycerol-3-phosphate dehydrogenase [NAD(+)], cytoplasmic (gpdh-2)
2. Palmityl-CoA + Glycerol 3-phosphate => Coenzyme A + LPA(16:0/0:0); catalyst: Probable glycerol-3-phosphate acyltransferase, mitochondrial (acl-6)
3. Transport: LPA(16:0/0:0) [Mitochondrial Outer Membrane] => LPA(16:0/0:0) [Endoplasmic Reticulum Membrane]
4. Palmityl-CoA + LPA(16:0/0:0) => Coenzyme A + PA(16:0/16:0); catalyst: Putative 1-acyl-sn-glycerol-3-phosphate acyltransferase acl-1 (acl-1)
5. Water + PA(16:0/16:0) => DG(16:0/16:0/0:0) + Phosphate; catalyst: LiPIN (Mammalian lipodystrophy associated) homolog (lpin-1)
6. Isoheptadecanoyl-CoA + DG(16:0/16:0/0:0) => Coenzyme A + TG(16:0/16:0/i-17:0); catalyst: O-acyltransferase (mboa-2)

Linked pathways:
Glycolysis via Dihydroxyacetone phosphate

Proteins:
Probable glycerol-3-phosphate dehydrogenase 2 (gpdh-2, P34517); O-acyltransferase (mboa-2, Q9NCE1); LiPIN (Mammalian lipodystrophy associated) homolog (lpin-1, Q9XXT5); Putative 1-acyl-sn-glycerol-3-phosphate acyltransferase acl-1 (acl-1, Q93841); Probable glycerol-3-phosphate acyltransferase, mitochondrial (acl-6, Q22949)

Metabolites:
Coenzyme A; DG(16:0/16:0/0:0); Dihydroxyacetone phosphate; Glycerol 3-phosphate; Hydrogen Ion; Isoheptadecanoyl-CoA; LPA(16:0/0:0); NAD; NADH; PA(16:0/16:0); Palmityl-CoA; Phosphate; TG(16:0/16:0/i-17:0); Water

Pathway: De Novo Triacylglycerol Biosynthesis TG(16:0/16:0/i-17:0) (SMP0085726, PW086745)